GCM_P1_P5 (itsamit/GCM): Ether lipid metabolism
Organism: an organism or community that the file does not name
4 reactions and 2 genes.
The model file names no subsystems; reactions are grouped by the subsystem or pathway that their identifiers have in BiGG, VMH, KEGG or MetaCyc, so a group may be only a fragment of its pathway.

1. rxn07261 (rxn07261_c0bsp), EC 2.7.8.1
   Plasmenylethanolamine + CMP + 2 H+ <-> CDPethanolamine + 1-Alkenyl-2-acylglycerol  (c0bsp)
   Genes: fig|6666666.1000596.peg.374

2. CDPethanolamine 1 alkyl 2 acylglycerol ethanolaminephosphotransferase (rxn07100_c0bsp), EC 2.7.8.1
   1-Alkyl-2-acylglycerol + CDPethanolamine <-> 1-Alkyl-2-acylglycerophosphoethanolamine + CMP + 2 H+  (c0bsp)
   Genes: fig|6666666.1000596.peg.374

3. rxn07261 (rxn07261_c0ml), EC 2.7.8.1
   Plasmenylethanolamine + CMP + 2 H+ <-> CDPethanolamine + 1-Alkenyl-2-acylglycerol  (c0ml)
   Genes: fig|6666666.1000594.peg.1917

4. CDPethanolamine 1 alkyl 2 acylglycerol ethanolaminephosphotransferase (rxn07100_c0ml), EC 2.7.8.1
   1-Alkyl-2-acylglycerol + CDPethanolamine <-> 1-Alkyl-2-acylglycerophosphoethanolamine + CMP + 2 H+  (c0ml)
   Genes: fig|6666666.1000594.peg.1917

Genes: fig|6666666.1000596.peg.374, fig|6666666.1000594.peg.1917